Valine, leucine and isoleucine degradation - Streptomyces malaysiensis subsp. malaysiensis CGMCC0516
KEGG pathway sauo00280
Organism: Streptomyces malaysiensis subsp. malaysiensis CGMCC0516 (Prokaryotes > Bacteria > Actinomycetota > Streptomyces)
Derived from the reference map by orthology, which does not show that the pathway is active here.
Only part of this genome's gene assignments is listed here.
Class: Metabolism > Amino acid metabolism

[Propanoyl-CoA metabolism, propanoyl-CoA => succinyl-CoA (module M00741, complete in this genome)]
(1) Propanoyl-CoA => (S)-Methylmalonyl-CoA. ATP + Propanoyl-CoA + HCO3- <=> ADP + Orthophosphate + (S)-Methylmalonyl-CoA (R01859, EC 6.4.1.3). Catalysed by propionyl-CoA carboxylase alpha subunit: BV401_20520; propionyl-CoA carboxylase beta subunit: BV401_19655; acetyl-CoA/propionyl-CoA/long-chain acyl-CoA carboxylase, biotin carboxylase, biotin carboxyl carrier protein: BV401_10285, BV401_18135, BV401_19675.
(2) (S)-Methylmalonyl-CoA <=> (R)-Methylmalonyl-CoA. (R)-Methylmalonyl-CoA <=> (S)-Methylmalonyl-CoA (R02765, EC 5.1.99.1). Catalysed by methylmalonyl-CoA/ethylmalonyl-CoA epimerase: BV401_30540.
(3) (R)-Methylmalonyl-CoA <=> Succinyl-CoA (R00833, EC 5.4.99.2). Catalysed by methylmalonyl-CoA mutase: BV401_39080, BV401_39085; methylmalonyl-CoA mutase, N-terminal domain: BV401_19955.

[Leucine degradation, leucine => acetoacetate + acetyl-CoA (module M00036, partly present)]
(1) L-Leucine <=> 4-Methyl-2-oxopentanoate. L-Leucine + 2-Oxoglutarate <=> 4-Methyl-2-oxopentanoate + L-Glutamate (R01090, EC 2.6.1.42). Catalysed by branched-chain amino acid aminotransferase: BV401_31350, BV401_36280.
(2) 4-Methyl-2-oxopentanoate + Enzyme N6-(lipoyl)lysine => [Dihydrolipoyllysine-residue (2-methylpropanoyl)transferase] S-(3-methylbutanoyl)dihydrolipoyllysine. 4-Methyl-2-oxopentanoate + Thiamin diphosphate <=> 3-Methyl-1-hydroxybutyl-ThPP + CO2 (R07601, EC 1.2.4.4). Catalysed by 2-oxoisovalerate dehydrogenase E1 component subunit alpha: BV401_23345, BV401_23410; 2-oxoisovalerate dehydrogenase E1 component subunit beta: BV401_23350, BV401_23415. Then: 3-Methyl-1-hydroxybutyl-ThPP + Enzyme N6-(lipoyl)lysine <=> [Dihydrolipoyllysine-residue (2-methylpropanoyl)transferase] S-(3-methylbutanoyl)dihydrolipoyllysine + Thiamin diphosphate (R07602, EC 1.2.4.4). Catalysed by 2-oxoisovalerate dehydrogenase E1 component subunit alpha: BV401_23345, BV401_23410; 2-oxoisovalerate dehydrogenase E1 component subunit beta: BV401_23350, BV401_23415.
(3) [Dihydrolipoyllysine-residue (2-methylpropanoyl)transferase] S-(3-methylbutanoyl)dihydrolipoyllysine => 3-Methylbutanoyl-CoA + Enzyme N6-(dihydrolipoyl)lysine. 3-Methylbutanoyl-CoA + Enzyme N6-(dihydrolipoyl)lysine <=> CoA + [Dihydrolipoyllysine-residue (2-methylpropanoyl)transferase] S-(3-methylbutanoyl)dihydrolipoyllysine (R04097, EC 2.3.1.168). Catalysed by 2-oxoisovalerate dehydrogenase E2 component (dihydrolipoyl transacylase): BV401_23355, BV401_23420.
(4) Enzyme N6-(dihydrolipoyl)lysine => Enzyme N6-(lipoyl)lysine. Enzyme N6-(dihydrolipoyl)lysine + NAD+ <=> Enzyme N6-(lipoyl)lysine + NADH + H+ (R07618, EC 1.8.1.4). Catalysed by dihydrolipoyl dehydrogenase: BV401_13985, BV401_40555.
(5) From the product of step 3: 3-Methylbutanoyl-CoA => 3-Methylcrotonyl-CoA. 3-Methylbutanoyl-CoA + FAD <=> 3-Methylcrotonyl-CoA + FADH2 (R04095, EC 1.3.8.7). Catalysed by acyl-CoA dehydrogenase: BV401_03635, BV401_11490.
(6) 3-Methylcrotonyl-CoA => 3-Methylglutaconyl-CoA. ATP + 3-Methylcrotonyl-CoA + HCO3- <=> ADP + Orthophosphate + 3-Methylglutaconyl-CoA (R04138, EC 6.4.1.4). Catalysed by 3-methylcrotonyl-CoA carboxylase beta subunit: BV401_17680.
(7) 3-Methylglutaconyl-CoA <=> (S)-3-Hydroxy-3-methylglutaryl-CoA. Reaction R02085.
(8) (S)-3-Hydroxy-3-methylglutaryl-CoA => Acetoacetate. (S)-3-Hydroxy-3-methylglutaryl-CoA <=> Acetyl-CoA + Acetoacetate (R01360, EC 4.1.3.4). Catalysed by hydroxymethylglutaryl-CoA lyase: BV401_02665, BV401_07965, BV401_17695.

[Further reactions]
- 3-Methyl-2-oxobutanoic acid + Thiamin diphosphate => 2-Methyl-1-hydroxypropyl-ThPP. 3-Methyl-2-oxobutanoic acid + Thiamin diphosphate <=> 2-Methyl-1-hydroxypropyl-ThPP + CO2 (R07599, EC 1.2.4.4). Catalysed by 2-oxoisovalerate dehydrogenase E1 component subunit alpha: BV401_23345, BV401_23410; 2-oxoisovalerate dehydrogenase E1 component subunit beta: BV401_23350, BV401_23415.
- 2-Methyl-1-hydroxypropyl-ThPP + Enzyme N6-(lipoyl)lysine <=> [Dihydrolipoyllysine-residue (2-methylpropanoyl)transferase] S-(2-methylpropanoyl)dihydrolipoyllysine + Thiamin diphosphate (R07600, EC 1.2.4.4). Catalysed by 2-oxoisovalerate dehydrogenase E1 component subunit alpha: BV401_23345, BV401_23410; 2-oxoisovalerate dehydrogenase E1 component subunit beta: BV401_23350, BV401_23415.
- (S)-3-Methyl-2-oxopentanoic acid + Thiamin diphosphate => 2-Methyl-1-hydroxybutyl-ThPP. (S)-3-Methyl-2-oxopentanoic acid + Thiamin diphosphate <=> 2-Methyl-1-hydroxybutyl-ThPP + CO2 (R07603, EC 1.2.4.4). Catalysed by 2-oxoisovalerate dehydrogenase E1 component subunit alpha: BV401_23345, BV401_23410; 2-oxoisovalerate dehydrogenase E1 component subunit beta: BV401_23350, BV401_23415.
- Enzyme N6-(lipoyl)lysine + 2-Methyl-1-hydroxybutyl-ThPP => [Dihydrolipoyllysine-residue (2-methylpropanoyl)transferase] S-(2-methylbutanoyl)dihydrolipoyllysine + Thiamin diphosphate. 2-Methyl-1-hydroxybutyl-ThPP + Enzyme N6-(lipoyl)lysine <=> [Dihydrolipoyllysine-residue (2-methylpropanoyl)transferase] S-(2-methylbutanoyl)dihydrolipoyllysine + Thiamin diphosphate (R07604, EC 1.2.4.4). Catalysed by 2-oxoisovalerate dehydrogenase E1 component subunit alpha: BV401_23345, BV401_23410; 2-oxoisovalerate dehydrogenase E1 component subunit beta: BV401_23350, BV401_23415.
- [Dihydrolipoyllysine-residue (2-methylpropanoyl)transferase] S-(2-methylbutanoyl)dihydrolipoyllysine => (S)-2-Methylbutanoyl-CoA + Enzyme N6-(dihydrolipoyl)lysine. (S)-2-Methylbutanoyl-CoA + Enzyme N6-(dihydrolipoyl)lysine <=> CoA + [Dihydrolipoyllysine-residue (2-methylpropanoyl)transferase] S-(2-methylbutanoyl)dihydrolipoyllysine (R03174, EC 2.3.1.168). Catalysed by 2-oxoisovalerate dehydrogenase E2 component (dihydrolipoyl transacylase): BV401_23355, BV401_23420.
- (S)-2-Methylbutanoyl-CoA => 2-Methylbut-2-enoyl-CoA. (S)-2-Methylbutanoyl-CoA + Acceptor <=> 2-Methylbut-2-enoyl-CoA + Reduced acceptor (R03172, EC 1.3.8.5, 1.3.8.7). Catalysed by acyl-CoA dehydrogenase: BV401_03635, BV401_11490; short-chain 2-methylacyl-CoA dehydrogenase: BV401_17700.
- 2-Methylbut-2-enoyl-CoA => (2S,3S)-3-Hydroxy-2-methylbutanoyl-CoA. (2S,3S)-3-Hydroxy-2-methylbutanoyl-CoA <=> 2-Methylbut-2-enoyl-CoA + H2O (R04204, EC 4.2.1.17). Catalysed by enoyl-CoA hydratase: BV401_30965; 3-hydroxyacyl-CoA dehydrogenase / enoyl-CoA hydratase / 3-hydroxybutyryl-CoA epimerase: BV401_35545.
- (2S,3S)-3-Hydroxy-2-methylbutanoyl-CoA <=> 2-Methylacetoacetyl-CoA. (2S,3S)-3-Hydroxy-2-methylbutanoyl-CoA + NAD+ <=> 2-Methylacetoacetyl-CoA + NADH + H+ (R04203, EC 1.1.1.35). Catalysed by 3-hydroxyacyl-CoA dehydrogenase / enoyl-CoA hydratase / 3-hydroxybutyryl-CoA epimerase: BV401_35545.
- 2-Methylacetoacetyl-CoA => Propanoyl-CoA + Acetyl-CoA. Propanoyl-CoA + Acetyl-CoA <=> CoA + 2-Methylacetoacetyl-CoA (R00927, EC 2.3.1.16). Catalysed by acetyl-CoA acyltransferase: BV401_33340.
- Acetyl-CoA <=> Acetoacetyl-CoA. 2 Acetyl-CoA <=> CoA + Acetoacetyl-CoA (R00238, EC 2.3.1.16, 2.3.1.9). Catalysed by acetyl-CoA C-acetyltransferase: BV401_07445, BV401_14830, BV401_19460, BV401_30545, BV401_35540, BV401_39385; acetyl-CoA acyltransferase: BV401_33340.
- [Dihydrolipoyllysine-residue (2-methylpropanoyl)transferase] S-(2-methylpropanoyl)dihydrolipoyllysine => 2-Methylpropanoyl-CoA + Enzyme N6-(dihydrolipoyl)lysine. 2-Methylpropanoyl-CoA + Enzyme N6-(dihydrolipoyl)lysine <=> CoA + [Dihydrolipoyllysine-residue (2-methylpropanoyl)transferase] S-(2-methylpropanoyl)dihydrolipoyllysine (R02662, EC 2.3.1.168). Catalysed by 2-oxoisovalerate dehydrogenase E2 component (dihydrolipoyl transacylase): BV401_23355, BV401_23420.
- 2-Methylpropanoyl-CoA => 2-Methylprop-2-enoyl-CoA. 2-Methylpropanoyl-CoA + Acceptor <=> 2-Methylprop-2-enoyl-CoA + Reduced acceptor (R02661, EC 1.3.8.5, 1.3.8.7). Catalysed by acyl-CoA dehydrogenase: BV401_03635, BV401_11490; short-chain 2-methylacyl-CoA dehydrogenase: BV401_17700.
- 2-Methylprop-2-enoyl-CoA => (S)-3-Hydroxyisobutyryl-CoA. 2-Methylprop-2-enoyl-CoA + H2O <=> (S)-3-Hydroxyisobutyryl-CoA (R04224, EC 4.2.1.17). Catalysed by enoyl-CoA hydratase: BV401_30965; 3-hydroxyacyl-CoA dehydrogenase / enoyl-CoA hydratase / 3-hydroxybutyryl-CoA epimerase: BV401_35545.
- (S)-3-Hydroxyisobutyrate <=> (S)-Methylmalonate semialdehyde. (S)-3-Hydroxyisobutyrate + NAD+ <=> (S)-Methylmalonate semialdehyde + NADH + H+ (R05066, EC 1.1.1.31). Catalysed by 3-hydroxyisobutyrate dehydrogenase: BV401_15305.
- (S)-Methylmalonate semialdehyde => Methylmalonate. (S)-Methylmalonate semialdehyde + NAD+ + H2O <=> Methylmalonate + NADH + H+ (R03869, EC 1.2.1.3). Catalysed by aldehyde dehydrogenase (NAD+): BV401_14780, BV401_21455.
- 3-Methylcrotonyl-CoA <=> 3-Hydroxyisovaleryl-CoA. 3-Hydroxyisovaleryl-CoA <=> 3-Methylcrotonyl-CoA + H2O (R04137, EC 4.2.1.17). Catalysed by enoyl-CoA hydratase: BV401_30965; 3-hydroxyacyl-CoA dehydrogenase / enoyl-CoA hydratase / 3-hydroxybutyryl-CoA epimerase: BV401_35545.
- Acetoacetate => Acetoacetyl-CoA. ATP + Acetoacetate + CoA <=> AMP + Diphosphate + Acetoacetyl-CoA (R01357, EC 6.2.1.16). Catalysed by acetoacetyl-CoA synthetase: BV401_07195.
- L-Valine <=> 3-Methyl-2-oxobutanoic acid. L-Valine + 2-Oxoglutarate <=> 3-Methyl-2-oxobutanoic acid + L-Glutamate (R01214, EC 2.6.1.42). Catalysed by branched-chain amino acid aminotransferase: BV401_31350, BV401_36280.
- L-Valine <=> 3-Methyl-2-oxobutanoic acid. L-Valine + H2O + NAD+ <=> 3-Methyl-2-oxobutanoic acid + Ammonia + NADH + H+ (R01434, EC 1.4.1.23). Catalysed by valine dehydrogenase (NAD+): BV401_24460.
- 2-Methyl-3-oxopropanoate => Propanoyl-CoA. 2-Methyl-3-oxopropanoate + CoA + NAD+ <=> Propanoyl-CoA + CO2 + NADH + H+ (R00922, EC 1.2.1.27). Catalysed by malonate-semialdehyde dehydrogenase (acetylating) / methylmalonate-semialdehyde dehydrogenase: BV401_17355.
- L-Isoleucine <=> (S)-3-Methyl-2-oxopentanoic acid. L-Isoleucine + 2-Oxoglutarate <=> (S)-3-Methyl-2-oxopentanoic acid + L-Glutamate (R02199, EC 2.6.1.42). Catalysed by branched-chain amino acid aminotransferase: BV401_31350, BV401_36280.
- L-3-Aminoisobutanoate <=> (S)-Methylmalonate semialdehyde. L-3-Aminoisobutanoate + 2-Oxoglutarate <=> (S)-Methylmalonate semialdehyde + L-Glutamate (R04188, EC 2.6.1.22). Catalysed by 4-aminobutyrate aminotransferase / (S)-3-amino-2-methylpropionate transaminase / 5-aminovalerate transaminase: BV401_31910.

[Modules complete in this genome]
- Propanoyl-CoA metabolism, propanoyl-CoA => succinyl-CoA (M00741)
